One subsystem of AGORA2 Clostridium sp AT4, a genome-scale metabolic model of Clostridium sp AT4, version 2.01: 10 reactions and 12 genes.

reaction | equation | compartment | EC | gene rule | PMID
3,4-Dihydroxy-2-butanone-4-phosphate synthase | D-ribulose 5-phosphate(2-) => 3,4-dihydroxy-2-butanone 4-phosphate + Formate + H+ | cytosol | 4.1.99.12 | BN3656_RS14760 | -
riboflavin synthase | 4-(1-D-Ribitylamino)-5-aminouracil + 3,4-dihydroxy-2-butanone 4-phosphate => 6,7-Dimethyl-8-(1-D-ribityl)lumazine + 2 H2O + phosphate | cytosol | 2.5.1.9 | BN3656_RS14755 | -
riboflavin synthase | 2 6,7-Dimethyl-8-(1-D-ribityl)lumazine => 4-(1-D-Ribitylamino)-5-aminouracil + Riboflavin | cytosol | 2.5.1.9 | BN3656_RS14765 | -
Riboflavin Kinase | ATP + Riboflavin => ADP + FMN + H+ | cytosol | 2.7.1.26 | BN3656_RS03065 | -
FMN Adenylyltransferase | ATP + FMN + H+ => FAD + Diphosphate | cytosol | 2.7.7.2 | BN3656_RS03065 | -
GTP cyclohydrolase II | GTP + 3 H2O => 2,5-Diamino-6-hydroxy-4-(5-phosphoribosylamino)-pyrimidine + Formate + 2 H+ + Diphosphate | cytosol | 3.5.4.25 | BN3656_RS14760 | -
diaminohydroxyphosphoribosylaminopyrimidine deaminase | 2,5-Diamino-6-hydroxy-4-(5-phosphoribosylamino)-pyrimidine + H2O + H+ => 5-Amino-6-(5-phosphoribosylamino)uracil + Ammonium | cytosol | 3.5.4.26 | BN3656_RS14770 | -
5-amino-6-(5-phosphoribosylamino)uracil reductase | 5-Amino-6-(5-phosphoribosylamino)uracil + H+ + NADPH => 5-Amino-6-(5-phosphoribitylamino)uracil + NADP+ | cytosol | 1.1.1.193 | BN3656_RS14770 | -
GTP diphosphokinase | ATP + GTP => AMP + Guanosine 3-diphosphate 5-triphosphate + H+ | cytosol | 2.7.6.5 | (BN3656_RS05465 or BN3656_RS16275) or (BN3656_RS04100 or BN3656_RS09015 or BN3656_RS05220 or BN3656_RS07515) | -
5-Nucleotidase (dTMP) | H2O + NMN => phosphate + N-Ribosylnicotinamide | cytosol | 3.1.3.35, 3.1.3.5, 3.1.3.89 | BN3656_RS01760 | -

Subsystem: Vitamin B2 metabolism